434924.5 (emmamglass/PATHGENN): Pentose and glucuronate interconversions
Organism: Coxiella burnetii CbuK_Q154
6 reactions and 6 genes.
The model file names no subsystems; reactions are grouped by the subsystem or pathway that their identifiers have in BiGG, VMH, KEGG or MetaCyc, so a group may be only a fragment of its pathway.
Gene identifiers with a prefix, such as mmw:Mmwyl1_4106, appear to be sequence matches in KEGG and can belong to other species.

reaction | equation | compartment | EC | gene rule | PMID
rxn15186_c: D-xylose:NAD+ 1-oxidoreductase | beta-D-Xylose + NAD ⇌ D-Xylonolactone + NADH + H+ | cytosol | 1.1.1.121 | mmw:Mmwyl1_4106 | -
rxn03885_c: D-mannonate hydro-lyase | D-Mannonate → 2-keto-3-deoxygluconate + H2O | cytosol | 4.2.1.8 | cbu:CBU_1275 | -
rxn38117_c: GALU | UTP + Glucose-1-phosphate ⇌ PPi + UDP-glucose | cytosol | 2.7.7.9 | cbu:CBU_0849 | -
rxn32560_c: Glucuronate reductase | Gulonate + NADP ⇌ Glucuronate + NADPH + H+ | cytosol | 1.1.1.19 | cbd:CBUD_1937 | -
rxn38835_c: D-xylose aldose-ketose-isomerase | alpha-D-Xylose ⇌ D-Lyxulose | cytosol | 5.3.1.5 | cbc:CbuK_0541 | -
rxn32122_c: Xylulokinase | D-Lyxulose + ATP ⇌ ADP + H+ + D-Xylulose5-phosphate | cytosol | 2.7.1.17 | cbc:CbuK_0542 | -